A KEGG organism pathway
Organism: Klebsiella pneumoniae subsp. pneumoniae HS11286 (Prokaryotes > Bacteria > Enterobacteria > Klebsiella)
Genes are placed on KEGG's reference pathway by orthology. The organism may not use every step.

[Reaction sequence 1]
1. GTP => 2,5-Diamino-6-(5-phospho-D-ribosylamino)pyrimidin-4(3H)-one. GTP + 4 H2O <=> Formate + 2,5-Diamino-6-(5-phospho-D-ribosylamino)pyrimidin-4(3H)-one + 2 Orthophosphate (R00425, EC 3.5.4.25). Catalysed by GTP cyclohydrolase II: KPHS_21800.
2. 2,5-Diamino-6-(5-phospho-D-ribosylamino)pyrimidin-4(3H)-one => 5-Amino-6-(5'-phosphoribosylamino)uracil. 2,5-Diamino-6-(5-phospho-D-ribosylamino)pyrimidin-4(3H)-one + H2O <=> 5-Amino-6-(5'-phosphoribosylamino)uracil + Ammonia (R03459, EC 3.5.4.26). Catalysed by diaminohydroxyphosphoribosylaminopyrimidine deaminase / 5-amino-6-(5-phosphoribosylamino)uracil reductase: KPHS_11060.
3. 5-Amino-6-(5'-phosphoribosylamino)uracil => 5-Amino-6-(5'-phospho-D-ribitylamino)uracil. 5-Amino-6-(5'-phospho-D-ribitylamino)uracil + NADP+ <=> 5-Amino-6-(5'-phosphoribosylamino)uracil + NADPH + H+ (R03458, EC 1.1.1.193). Catalysed by diaminohydroxyphosphoribosylaminopyrimidine deaminase / 5-amino-6-(5-phosphoribosylamino)uracil reductase: KPHS_11060.
4. 5-Amino-6-(5'-phospho-D-ribitylamino)uracil => 5-Amino-6-(1-D-ribitylamino)uracil. 5-Amino-6-(5'-phospho-D-ribitylamino)uracil + H2O <=> 5-Amino-6-(1-D-ribitylamino)uracil + Orthophosphate (R07280, EC 3.1.3.104). Catalysed by FMN hydrolase / 5-amino-6-(5-phospho-D-ribitylamino)uracil phosphatase: KPHS_17100; FMN hydrolase / 5-amino-6-(5-phospho-D-ribitylamino)uracil phosphatase: KPHS_01560.
5. New starting compound: D-Ribulose 5-phosphate => L-3,4-Dihydroxybutan-2-one 4-phosphate. D-Ribulose 5-phosphate <=> L-3,4-Dihydroxybutan-2-one 4-phosphate + Formate (R07281, EC 4.1.99.12). Catalysed by 3,4-dihydroxy 2-butanone 4-phosphate synthase: KPHS_45810.
6. 5-Amino-6-(1-D-ribitylamino)uracil + L-3,4-Dihydroxybutan-2-one 4-phosphate => 6,7-Dimethyl-8-(D-ribityl)lumazine. 5-Amino-6-(1-D-ribitylamino)uracil + L-3,4-Dihydroxybutan-2-one 4-phosphate <=> 6,7-Dimethyl-8-(D-ribityl)lumazine + 2 H2O + Orthophosphate (R04457, EC 2.5.1.78). Catalysed by 6,7-dimethyl-8-ribityllumazine synthase: KPHS_11070.
7. 6,7-Dimethyl-8-(D-ribityl)lumazine => Riboflavin. 2 6,7-Dimethyl-8-(D-ribityl)lumazine <=> Riboflavin + 5-Amino-6-(1-D-ribitylamino)uracil (R00066, EC 2.5.1.9). Catalysed by riboflavin synthase: KPHS_29810.
8. Riboflavin => FMN. ATP + Riboflavin <=> ADP + FMN (R00549, EC 2.7.1.26). Catalysed by riboflavin kinase / FMN adenylyltransferase: KPHS_07300.
9. FMN => FAD. ATP + FMN <=> Diphosphate + FAD (R00161, EC 2.7.7.2). Catalysed by riboflavin kinase / FMN adenylyltransferase: KPHS_07300.

[Further reactions]
FMN => Riboflavin. FMN + H2O <=> Riboflavin + Orthophosphate (R00548, EC 3.1.3.102, 3.1.3.2). Catalysed by 4-phytase / acid phosphatase: KPHS_14650; acid phosphatase (class B): KPHS_02790; acid phosphatase (class A): KPHS_21000; FMN hydrolase / 5-amino-6-(5-phospho-D-ribitylamino)uracil phosphatase: KPHS_17100; FMN hydrolase / 5-amino-6-(5-phospho-D-ribitylamino)uracil phosphatase: KPHS_01560.
Riboflavin => Reduced riboflavin. Reduced riboflavin + NADP+ <=> Riboflavin + NADPH + H+ (R05707, EC 1.5.1.41). Catalysed by NAD(P)H-flavin reductase: KPHS_01840.
FMN => Reduced FMN. Reduced FMN + NAD+ <=> FMN + NADH + H+ (R05705, EC 1.5.1.36, 1.5.1.41). Catalysed by flavin reductase (NADH): KPHS_06250; NAD(P)H-flavin reductase: KPHS_01840.
Dimethylallyl phosphate + Reduced FMN => Prenylated FMNH2. Dimethylallyl phosphate + Reduced FMN <=> Prenylated FMNH2 + Orthophosphate (R11225, EC 2.5.1.129). Catalysed by flavin prenyltransferase: KPHS_37700, KPHS_41730.
FMN => Reduced FMN. Reduced FMN + NADP+ <=> FMN + NADPH + H+ (R05706, EC 1.5.1.38). Catalysed by FMN reductase: KPHS_18530.
Riboflavin => Reduced riboflavin. Reduced riboflavin + NAD+ <=> Riboflavin + NADH + H+ (R09750, EC 1.5.1.36, 1.5.1.41). Catalysed by flavin reductase (NADH): KPHS_06250; NAD(P)H-flavin reductase: KPHS_01840.
FAD => FADH2. FADH2 + NAD+ <=> FAD + NADH + H+ (R09748, EC 1.5.1.36). Catalysed by flavin reductase (NADH): KPHS_06250.
Dimethylallyl diphosphate => Dimethylallyl phosphate. Dimethylallyl diphosphate + H2O <=> Dimethylallyl phosphate + Orthophosphate (R12896, EC 3.6.1.-). Catalysed by ADP-ribose diphosphatase: KPHS_45750, KPHS_51940; phosphatase NudJ: KPHS_20190.
Prenol => Dimethylallyl phosphate. Prenol + ATP <=> Dimethylallyl phosphate + ADP (R12897, EC 2.7.1.-). Catalysed by hydroxyethylthiazole kinase: KPHS_36110.

Name of this pathway: Riboflavin metabolism - Klebsiella pneumoniae subsp. pneumoniae HS11286
KEGG pathway kpm00740
Class: Metabolism > Metabolism of cofactors and vitamins

[Modules complete in this genome]
Riboflavin biosynthesis, plants and bacteria, GTP => riboflavin/FMN/FAD (M00125)
